One subsystem of SRR9205683.asm1 (Gibbons-Lab/2021_microbiome_course_data), a genome-scale metabolic model of an organism or community that the file does not name: 5 reactions and 3 genes.
The model file names no subsystems; reactions are grouped by the subsystem or pathway that their identifiers have in BiGG, VMH, KEGG or MetaCyc, so a group may be only a fragment of its pathway.

reaction | equation | compartment | EC | gene rule | PMID
Hydroxymethylpyrimidine kinase (CTP) | 4-Amino-5-hydroxymethyl-2-methylpyrimidine + CTP -> 4-Amino-2-methyl-5-phosphomethylpyrimidine + CDP + H+ | cytosol | - | k141_16_100 | -
Hydroxymethylpyrimidine kinase (UTP) | 4-Amino-5-hydroxymethyl-2-methylpyrimidine + UTP -> 4-Amino-2-methyl-5-phosphomethylpyrimidine + H+ + UDP | cytosol | - | k141_16_100 | -
Hydroxymethylpyrimidine kinase (GTP) | 4-Amino-5-hydroxymethyl-2-methylpyrimidine + GTP -> 4-Amino-2-methyl-5-phosphomethylpyrimidine + GDP + H+ | cytosol | - | k141_16_100 | -
5,10-methylenetetrahydrofolate reductase (FADH2) | FADH2 + H+ + 5,10-Methylenetetrahydrofolate -> 5-Methyltetrahydrofolate + FAD | cytosol | 1.7.99.5 | k141_29_94 | -
Phosphopantothenate-cysteine ligase | D-4'-Phosphopantothenate + CTP + L-Cysteine -> N-((R)-4-Phosphopantothenoyl)-L-cysteine + CDP + H+ + Phosphate | cytosol | 6.3.2.5 | k141_8_21 | -

Genes: k141_16_100, k141_29_94, k141_8_21

Subsystem: Vitamins and Cofactor Biosynthesis